Achromobacter xylosoxidans GCF_001641525.1 (cristalzucsd/Achromobacter_xylosoxidans): Glycerophospholipid metabolism (part 2 of 2)
Organism: Achromobacter xylosoxidans
146 reactions and 29 genes.
The model file names no subsystems; reactions are grouped by the subsystem or pathway that their identifiers have in BiGG, VMH, KEGG or MetaCyc, so a group may be only a fragment of its pathway.

- ATP + 2-Acyl-sn-glycero-3-phosphoglycerol (n-C14:1) + Tetradecenoate (n-C14:1) → Diphosphate + Phosphatidylglycerol (ditetradec-7-enoyl, n-C14:1) + AMP in the cytoplasm. 2-acyl-glycerophospho-glycerol acyltransferase (n-C14:1), encoded by G_WP_063954581__46__1 [WP_063954581.1] or G_WP_081259965__46__1 [WP_081259965.1] or G_WP_063956336__46__1 [WP_063956336.1] or G_WP_155739240__46__1 [WP_155739240.1] or G_WP_063953194__46__1 [WP_063953194.1] or G_WP_063953911__46__1 [WP_063953911.1]. MetaNetX MNXR94773.
- H2O + 1-tetradec-7-enoyl-sn-glycerol 3-phosphate → H+ + Tetradecenoate (n-C14:1) + Glycerol 3-phosphate in the periplasm. Lysophospholipase L1 (2-acylglycerophosphotidate, n-C14:1) (periplasm) (EC 3.1.1.5), encoded by G_WP_063953508__46__1 [WP_063953508.1]. MetaNetX MNXR101143.
- 1-octadecanoyl-sn-glycerol 3-phosphate + H2O → H+ + Octadecanoate (n-C18:0) + Glycerol 3-phosphate in the periplasm. Lysophospholipase L1 (2-acylglycerophosphotidate, n-C18:0) (periplasm) (EC 3.1.1.5), encoded by G_WP_063953508__46__1 [WP_063953508.1]. MetaNetX MNXR101146.
- H2O + Phosphatidylglycerophosphate (didodecanoyl, n-C12:0) → Phosphatidylglycerol (didodecanoyl, n-C12:0) + Phosphate in the periplasm. Phosphatidylglycerol phosphate phosphatase (periplasm, n-C14:0) (EC 3.1.3.27), encoded by G_WP_063953891__46__1 [WP_063953891.1]. MetaNetX MNXR102560.
- H2O + Phosphatidylglycerophosphate (dioctadec-11-enoyl, n-C18:1) → Phosphatidylglycerol (dioctadec-11-enoyl, n-C18:1) + Phosphate in the periplasm. Phosphatidylglycerol phosphate phosphatase (periplasm, n-C18:1) (EC 3.1.3.27), encoded by G_WP_063953891__46__1 [WP_063953891.1]. MetaNetX MNXR102567.
- 2-Acyl-sn-glycero-3-phosphoethanolamine (n-C16:0) + H2O → H+ + Sn-Glycero-3-phosphoethanolamine + Hexadecanoate (n-C16:0) in the cytoplasm. Lysophospholipase L2 (2-acylglycerophosphoethanolamine, n-C16:0) (EC 3.1.1.5), encoded by G_WP_063953508__46__1 [WP_063953508.1]. MetaNetX MNXR101186.
- ATP + 2-Acyl-sn-glycero-3-phosphoethanolamine (n-C16:0) + Hexadecanoate (n-C16:0) → Diphosphate + Phosphatidylethanolamine (dihexadecanoyl, n-C16:0) + AMP in the cytoplasm. 2-acyl-glycerophospho-ethanolamine acyltransferase (n-C16:0) (EC 2.3.1.40), encoded by G_WP_063954581__46__1 [WP_063954581.1] or G_WP_081259965__46__1 [WP_081259965.1] or G_WP_063956336__46__1 [WP_063956336.1] or G_WP_155739240__46__1 [WP_155739240.1] or G_WP_063953194__46__1 [WP_063953194.1] or G_WP_063953911__46__1 [WP_063953911.1]. MetaNetX MNXR94760.
- ATP + 2-Acyl-sn-glycero-3-phosphoglycerol (n-C16:0) + Hexadecanoate (n-C16:0) → Diphosphate + Phosphatidylglycerol (dihexadecanoyl, n-C16:0) + AMP in the cytoplasm. 2-acyl-glycerophospho-glycerol acyltransferase (n-C16:0), encoded by G_WP_063953911__46__1 [WP_063953911.1]. MetaNetX MNXR94774.
- H2O + Phosphatidylglycerophosphate (dihexadec-9-enoyl, n-C16:1) → Phosphatidylglycerol (dihexadec-9-enoyl, n-C16:1) + Phosphate in the periplasm. Phosphatidylglycerol phosphate phosphatase (periplasm, n-C16:1) (EC 3.1.3.27), encoded by G_WP_063953891__46__1 [WP_063953891.1]. MetaNetX MNXR102565.
- 1-dodecanoyl-sn-glycerol 3-phosphate + H2O → H+ + Dodecanoate (n-C12:0) + Glycerol 3-phosphate in the periplasm. Lysophospholipase L1 (2-acylglycerophosphotidate, n-C12:0) (periplasm) (EC 3.1.1.5), encoded by G_WP_063953508__46__1 [WP_063953508.1]. MetaNetX MNXR101141.
- H2O + 1-tetradecanoyl-sn-glycerol 3-phosphate → H+ + Tetradecanoate (n-C14:0) + Glycerol 3-phosphate in the periplasm. Lysophospholipase L1 (2-acylglycerophosphotidate, n-C14:0) (periplasm) (EC 3.1.1.5), encoded by G_WP_063953508__46__1 [WP_063953508.1]. MetaNetX MNXR101142.
- 2-dodecanoyl-sn-glycerol 3-phosphate + H2O → 2 H+ + Glycerol 3-phosphate + Dodecanoate (n-C12:0) in the cytoplasm. Lysophospholipase L2 (2-acylglycerophosphotidate, n-C12:0) (EC 3.1.1.5), encoded by G_WP_063953508__46__1 [WP_063953508.1]. MetaNetX MNXR101162.
- 2-Acyl-sn-glycero-3-phosphoethanolamine (n-C12:0) + ATP + Dodecanoate (n-C12:0) → Phosphatidylethanolamine (didodecanoyl, n-C12:0) + Diphosphate + AMP in the cytoplasm. 2-acyl-glycerophospho-ethanolamine acyltransferase (n-C12:0), encoded by G_WP_063954581__46__1 [WP_063954581.1] or G_WP_081259965__46__1 [WP_081259965.1] or G_WP_063956336__46__1 [WP_063956336.1] or G_WP_155739240__46__1 [WP_155739240.1] or G_WP_063953194__46__1 [WP_063953194.1] or G_WP_063953911__46__1 [WP_063953911.1]. MetaNetX MNXR94757.
- 2-Acyl-sn-glycero-3-phosphoglycerol (n-C12:0) + ATP + Dodecanoate (n-C12:0) → Phosphatidylglycerol (didodecanoyl, n-C12:0) + Diphosphate + AMP in the cytoplasm. 2-acyl-glycerophospho-glycerol acyltransferase (n-C12:0), encoded by G_WP_063954581__46__1 [WP_063954581.1] or G_WP_081259965__46__1 [WP_081259965.1] or G_WP_063956336__46__1 [WP_063956336.1] or G_WP_155739240__46__1 [WP_155739240.1] or G_WP_063953194__46__1 [WP_063953194.1] or G_WP_063953911__46__1 [WP_063953911.1]. MetaNetX MNXR94771.
- H2O + 1-hexadec-9-enoyl-sn-glycerol 3-phosphate → H+ + Glycerol 3-phosphate + Hexadecenoate (n-C16:1) in the periplasm. Lysophospholipase L1 (2-acylglycerophosphotidate, n-C16:1) (periplasm), encoded by G_WP_063953508__46__1 [WP_063953508.1]. MetaNetX MNXR101145.
- H2O + 1-hexadecanoyl-sn-glycerol 3-phosphate → Hexadecanoate (n-C16:0) + H+ + Glycerol 3-phosphate in the periplasm. Lysophospholipase L1 (2-acylglycerophosphotidate, n-C16:0) (periplasm) (EC 3.1.1.5), encoded by G_WP_063953508__46__1 [WP_063953508.1]. MetaNetX MNXR101144.
- 2-tetradecanoyl-sn-glycerol 3-phosphate + H2O → 2 H+ + Glycerol 3-phosphate + Tetradecanoate (n-C14:0) in the cytoplasm. Lysophospholipase L2 (2-acylglycerophosphotidate, n-C14:0) (EC 3.1.1.5), encoded by G_WP_063953508__46__1 [WP_063953508.1]. MetaNetX MNXR101163.
- 2-Acyl-sn-glycero-3-phosphoethanolamine (n-C14:0) + ATP + Tetradecanoate (n-C14:0) → Diphosphate + Phosphatidylethanolamine (ditetradecanoyl, n-C14:0) + AMP in the cytoplasm. 2-acyl-glycerophospho-ethanolamine acyltransferase (n-C14:0), encoded by G_WP_063954581__46__1 [WP_063954581.1] or G_WP_081259965__46__1 [WP_081259965.1] or G_WP_063956336__46__1 [WP_063956336.1] or G_WP_155739240__46__1 [WP_155739240.1] or G_WP_063953194__46__1 [WP_063953194.1] or G_WP_063953911__46__1 [WP_063953911.1]. MetaNetX MNXR94758.
- ATP + Tetradecanoate (n-C14:0) + 2-Acyl-sn-glycero-3-phosphoglycerol (n-C14:0) → Diphosphate + AMP + Phosphatidylglycerol (ditetradecanoyl, n-C14:0) in the cytoplasm. 2-acyl-glycerophospho-glycerol acyltransferase (n-C14:0), encoded by G_WP_063954581__46__1 [WP_063954581.1] or G_WP_081259965__46__1 [WP_081259965.1] or G_WP_063956336__46__1 [WP_063956336.1] or G_WP_155739240__46__1 [WP_155739240.1] or G_WP_063953194__46__1 [WP_063953194.1] or G_WP_063953911__46__1 [WP_063953911.1]. MetaNetX MNXR94772.
- 2-hexadecanoyl-sn-glycerol 3-phosphate + H2O → 2 H+ + Glycerol 3-phosphate + Hexadecanoate (n-C16:0) in the cytoplasm. Lysophospholipase L2 (2-acylglycerophosphotidate, n-C16:0) (EC 3.1.1.5), encoded by G_WP_063953508__46__1 [WP_063953508.1]. MetaNetX MNXR101165.
- H2O + 2-hexadec-9-enoyl-sn-glycerol 3-phosphate → 2 H+ + Hexadecenoate (n-C16:1) + Glycerol 3-phosphate in the cytoplasm. Lysophospholipase L2 (2-acylglycerophosphotidate, n-C16:1), encoded by G_WP_063953508__46__1 [WP_063953508.1]. MetaNetX MNXR101166.
- Hexadecenoate (n-C16:1) + ATP + 2-Acyl-sn-glycero-3-phosphoethanolamine (n-C16:1) → Diphosphate + Phosphatidylethanolamine (dihexadec-9enoyl, n-C16:1) + AMP in the cytoplasm. 2-acyl-glycerophospho-ethanolamine acyltransferase (n-C16:1), encoded by G_WP_063953911__46__1 [WP_063953911.1]. MetaNetX MNXR94761.
- Hexadecenoate (n-C16:1) + ATP + 2-Acyl-sn-glycero-3-phosphoglycerol (n-C16:1) → Phosphatidylglycerol (dihexadec-9-enoyl, n-C16:1) + Diphosphate + AMP in the cytoplasm. 2-acyl-glycerophospho-glycerol acyltransferase (n-C16:1), encoded by G_WP_063954581__46__1 [WP_063954581.1] or G_WP_081259965__46__1 [WP_081259965.1] or G_WP_063956336__46__1 [WP_063956336.1] or G_WP_155739240__46__1 [WP_155739240.1] or G_WP_063953194__46__1 [WP_063953194.1] or G_WP_063953911__46__1 [WP_063953911.1]. MetaNetX MNXR94775.
- 2-octadecanoyl-sn-glycerol 3-phosphate + H2O → 2 H+ + Glycerol 3-phosphate + Octadecanoate (n-C18:0) in the cytoplasm. Lysophospholipase L2 (2-acylglycerophosphotidate, n-C18:0) (EC 3.1.1.5), encoded by G_WP_063953508__46__1 [WP_063953508.1]. MetaNetX MNXR101167.
- Applipoprotein + Phosphatidylethanolamine (dihexadecanoyl, n-C16:0) → Lipoprotein + 2-Acyl-sn-glycero-3-phosphoethanolamine (n-C16:0) in the periplasm. Apolipoprotein N-acyltransferase (phosphatidylethanolamine, periplasm), encoded by G_WP_063952030__46__1 [WP_063952030.1]. MetaNetX MNXR95782.
- H2O + 1-Acyl-sn-glycero-3-phosphoglycerol (n-C14:1) → H+ + Tetradecenoate (n-C14:1) + Glycerophosphoglycerol in the periplasm. Lysophospholipase L1 (2-acylglycerophosphoglycerol, n-C14:1) (periplasm), encoded by G_WP_063954900__46__1 [WP_063954900.1]. MetaNetX MNXR101157.
- H2O + Glycerophosphoglycerol → H+ + Glycerol + Glycerol 3-phosphate in the periplasm. Glycerophosphodiester phosphodiesterase (Glycerophosphoglycerol) (EC 3.1.4.46), encoded by G_WP_063954897__46__1 [WP_063954897.1]. MetaNetX MNXR100413.
- H2O + 1-Acyl-sn-glycero-3-phosphoglycerol (n-C18:0) → H+ + Octadecanoate (n-C18:0) + Glycerophosphoglycerol in the periplasm. Lysophospholipase L1 (2-acylglycerophosphoglycerol, n-C18:0) (periplasm), encoded by G_WP_063954900__46__1 [WP_063954900.1]. MetaNetX MNXR101160.
- H2O + 1-Acyl-sn-glycero-3-phosphoglycerol (n-C18:1) → Octadecenoate (n-C18:1) + H+ + Glycerophosphoglycerol in the periplasm. Lysophospholipase L1 (2-acylglycerophosphoglycerol, n-C18:1) (periplasm), encoded by G_WP_063954900__46__1 [WP_063954900.1]. MetaNetX MNXR101161.
- H2O + 1-Acyl-sn-glycero-3-phosphoethanolamine (n-C14:1) → H+ + Sn-Glycero-3-phosphoethanolamine + Tetradecenoate (n-C14:1) in the periplasm. Lysophospholipase L1 (2-acylglycerophosphoethanolamine, n-C14:1) (periplasm), encoded by G_WP_063954900__46__1 [WP_063954900.1]. MetaNetX MNXR101150.
- H2O + Sn-Glycero-3-phosphoethanolamine → H+ + Glycerol 3-phosphate + Ethanolamine in the periplasm. Glycerophosphodiester phosphodiesterase (Glycerophosphoethanolamine) (EC 3.1.4.46, 3.1.4.2), encoded by G_WP_063954897__46__1 [WP_063954897.1]. Rhea 29320, 29322; KEGG R01470; MetaNetX MNXR100411.
- H2O + 1-Acyl-sn-glycero-3-phosphoethanolamine (n-C16:0) → Hexadecanoate (n-C16:0) + H+ + Sn-Glycero-3-phosphoethanolamine in the periplasm. Lysophospholipase L1 (2-acylglycerophosphoethanolamine, n-C16:0) (periplasm), encoded by G_WP_063954900__46__1 [WP_063954900.1]. Rhea 40891, 40893; MetaNetX MNXR101151.
- H2O + 1-Acyl-sn-glycero-3-phosphoethanolamine (n-C18:0) → H+ + Sn-Glycero-3-phosphoethanolamine + Octadecanoate (n-C18:0) in the periplasm. Lysophospholipase L1 (2-acylglycerophosphoethanolamine, n-C18:0) (periplasm), encoded by G_WP_063954900__46__1 [WP_063954900.1]. MetaNetX MNXR143196.
- H2O + 1-Acyl-sn-glycero-3-phosphoethanolamine (n-C18:1) → Octadecenoate (n-C18:1) + H+ + Sn-Glycero-3-phosphoethanolamine in the periplasm. Lysophospholipase L1 (2-acylglycerophosphoethanolamine, n-C18:1) (periplasm), encoded by G_WP_063954900__46__1 [WP_063954900.1]. MetaNetX MNXR101154.
- H2O + 1-Acyl-sn-glycero-3-phosphoglycerol (n-C16:0) → Hexadecanoate (n-C16:0) + H+ + Glycerophosphoglycerol in the periplasm. Lysophospholipase L1 (2-acylglycerophosphoglycerol, n-C16:0) (periplasm), encoded by G_WP_063954900__46__1 [WP_063954900.1]. MetaNetX MNXR101158.
- H2O + 1-Acyl-sn-glycero-3-phosphoglycerol (n-C16:1) → H+ + Glycerophosphoglycerol + Hexadecenoate (n-C16:1) in the periplasm. Lysophospholipase L1 (2-acylglycerophosphoglycerol, n-C16:1) (periplasm), encoded by G_WP_063954900__46__1 [WP_063954900.1]. MetaNetX MNXR101159.
- H2O + 1-Acyl-sn-glycero-3-phosphoglycerol (n-C12:0) → H+ + Glycerophosphoglycerol + Dodecanoate (n-C12:0) in the periplasm. Lysophospholipase L1 (2-acylglycerophosphoglycerol, n-C12:0) (periplasm), encoded by G_WP_063954900__46__1 [WP_063954900.1]. MetaNetX MNXR101155.
- H2O + 1-Acyl-sn-glycero-3-phosphoethanolamine (n-C14:0) → H+ + Sn-Glycero-3-phosphoethanolamine + Tetradecanoate (n-C14:0) in the periplasm. Lysophospholipase L1 (2-acylglycerophosphoethanolamine, n-C14:0) (periplasm), encoded by G_WP_063954900__46__1 [WP_063954900.1]. MetaNetX MNXR101149.
- H2O + 1-Acyl-sn-glycero-3-phosphoethanolamine (n-C16:1) → H+ + Sn-Glycero-3-phosphoethanolamine + Hexadecenoate (n-C16:1) in the periplasm. Lysophospholipase L1 (2-acylglycerophosphoethanolamine, n-C16:1) (periplasm), encoded by G_WP_063954900__46__1 [WP_063954900.1]. MetaNetX MNXR101152.
- H2O + 1-Acyl-sn-glycero-3-phosphoglycerol (n-C14:0) → H+ + Tetradecanoate (n-C14:0) + Glycerophosphoglycerol in the periplasm. Lysophospholipase L1 (2-acylglycerophosphoglycerol, n-C14:0) (periplasm), encoded by G_WP_063954900__46__1 [WP_063954900.1]. MetaNetX MNXR101156.
- H2O + 1-octadec-11-enoyl-sn-glycerol 3-phosphate → Octadecenoate (n-C18:1) + H+ + Glycerol 3-phosphate in the periplasm. Lysophospholipase L1 (2-acylglycerophosphotidate, n-C18:1) (periplasm), encoded by G_WP_063954900__46__1 [WP_063954900.1]. MetaNetX MNXR101147.
- H2O + 1-Acyl-sn-glycero-3-phosphoethanolamine (n-C12:0) → H+ + Sn-Glycero-3-phosphoethanolamine + Dodecanoate (n-C12:0) in the periplasm. Lysophospholipase L1 (2-acylglycerophosphoethanolamine, n-C12:0) (periplasm), encoded by G_WP_063954900__46__1 [WP_063954900.1]. MetaNetX MNXR101148.
- H+ + Phosphatidylserine (ditetradecanoyl, n-C14:0) → Phosphatidylethanolamine (ditetradecanoyl, n-C14:0) + CO2 in the cytoplasm. Phosphatidylserine decarboxylase (n-C14:0), encoded by G_WP_063954966__46__1 [WP_063954966.1]. MetaNetX MNXR103230.
- H+ + Phosphate + Myristoyl-ACP (n-C14:0ACP) → Tetradecanoyl-phosphate (n-C14:0) + Acyl carrier protein in the cytoplasm. Acyl-(acyl carrier protein):phosphate acyltransferase (C14:0), encoded by G_WP_003813816__46__1 [WP_003813816.1] and G_WP_056321895__46__1 [WP_056321895.1]. MetaNetX MNXR95396.
- Tetradecanoyl-phosphate (n-C14:0) + H2O → 2 H+ + Phosphate + Tetradecanoate (n-C14:0) in the cytoplasm. Acylphosphatase (C14:0), encoded by G_WP_063953589__46__1 [WP_063953589.1]. MetaNetX MNXR95877.
- H+ + Cis-tetradec-7-enoyl-[acyl-carrier protein] (n-C14:1) + Phosphate → Tetradecanoyl-phosphate (n-C14:1) + Acyl carrier protein in the cytoplasm. Acyl-(acyl carrier protein):phosphate acyltransferase (C14:1), encoded by G_WP_003813816__46__1 [WP_003813816.1] and G_WP_056321895__46__1 [WP_056321895.1]. MetaNetX MNXR95397.
- Tetradecanoyl-phosphate (n-C14:1) + H2O → 2 H+ + Phosphate + Tetradecenoate (n-C14:1) in the cytoplasm. Acylphosphatase (C14:1), encoded by G_WP_063953589__46__1 [WP_063953589.1]. MetaNetX MNXR95878.
- H+ + Cis-hexadec-9-enoyl-[acyl-carrier protein] (n-C16:1) + Phosphate → Hexadecanoyl-phosphate (n-C16:1) + Acyl carrier protein in the cytoplasm. Acyl-(acyl carrier protein):phosphate acyltransferase (C16:1), encoded by G_WP_056321895__46__1 [WP_056321895.1]. MetaNetX MNXR95399.
- Hexadecanoyl-phosphate (n-C16:1) + H2O → 2 H+ + Hexadecenoate (n-C16:1) + Phosphate in the cytoplasm. Acylphosphatase (C16:1), encoded by G_WP_063953589__46__1 [WP_063953589.1]. MetaNetX MNXR95880.
- H+ + Phosphate + Octadecanoyl-ACP (n-C18:0ACP) → Octadecanoyl-phosphate (n-C18:0) + Acyl carrier protein in the cytoplasm. Acyl-(acyl carrier protein):phosphate acyltransferase (C18:0), encoded by G_WP_056321895__46__1 [WP_056321895.1]. MetaNetX MNXR95400.
- H2O + Octadecanoyl-phosphate (n-C18:0) → 2 H+ + Octadecanoate (n-C18:0) + Phosphate in the cytoplasm. Acylphosphatase (C18:0), encoded by G_WP_063953589__46__1 [WP_063953589.1]. MetaNetX MNXR95881.
- H+ + Phosphate + Dodecanoyl-ACP (n-C12:0ACP) → Dodecanoly-phosphate (n-C12:0) + Acyl carrier protein in the cytoplasm. Acyl-(acyl carrier protein):phosphate acyltransferase (C12:0), encoded by G_WP_056321895__46__1 [WP_056321895.1] and G_WP_003813816__46__1 [WP_003813816.1]. MetaNetX MNXR95395.
- Dodecanoly-phosphate (n-C12:0) + H2O → 2 H+ + Phosphate + Dodecanoate (n-C12:0) in the cytoplasm. Acylphosphatase (C12:0), encoded by G_WP_063953589__46__1 [WP_063953589.1]. MetaNetX MNXR95876.
- H+ + Phosphate + Palmitoyl-ACP (n-C16:0ACP) → Hexadecanoyl-phosphate (n-C16:0) + Acyl carrier protein in the cytoplasm. Acyl-(acyl carrier protein):phosphate acyltransferase (C16:0), encoded by G_WP_003813816__46__1 [WP_003813816.1] and G_WP_056321895__46__1 [WP_056321895.1]. MetaNetX MNXR95398.
- Hexadecanoyl-phosphate (n-C16:0) + H2O → 2 H+ + Phosphate + Hexadecanoate (n-C16:0) in the cytoplasm. Acylphosphatase (C16:0), encoded by G_WP_063953589__46__1 [WP_063953589.1]. MetaNetX MNXR95879.
- H+ + Phosphate + Cis-octadec-11-enoyl-[acyl-carrier protein] (n-C18:1) → Octadecanoyl-phosphate (n-C18:1) + Acyl carrier protein in the cytoplasm. Acyl-(acyl carrier protein):phosphate acyltransferase (C18:1), encoded by G_WP_003813816__46__1 [WP_003813816.1] and G_WP_056321895__46__1 [WP_056321895.1]. MetaNetX MNXR95401.
- H2O + Octadecanoyl-phosphate (n-C18:1) → 2 H+ + Octadecenoate (n-C18:1) + Phosphate in the cytoplasm. Acylphosphatase (C18:1), encoded by G_WP_063953589__46__1 [WP_063953589.1]. MetaNetX MNXR95882.
- Octadecenoate (n-C18:1) + ATP + 2-Acyl-sn-glycero-3-phosphoglycerol (n-C18:1) → Diphosphate + Phosphatidylglycerol (dioctadec-11-enoyl, n-C18:1) + AMP in the cytoplasm. 2-acyl-glycerophospho-glycerol acyltransferase (n-C18:1), encoded by G_WP_063953911__46__1 [WP_063953911.1]. MetaNetX MNXR94777.
- Octadecenoate (n-C18:1) + ATP + 2-Acyl-sn-glycero-3-phosphoethanolamine (n-C18:1) → Phosphatidylethanolamine (dioctadec-11-enoyl, n-C18:1) + Diphosphate + AMP in the cytoplasm. 2-acyl-glycerophospho-ethanolamine acyltransferase (n-C18:1), encoded by G_WP_063954581__46__1 [WP_063954581.1] or G_WP_081259965__46__1 [WP_081259965.1] or G_WP_063956336__46__1 [WP_063956336.1] or G_WP_155739240__46__1 [WP_155739240.1] or G_WP_063953194__46__1 [WP_063953194.1] or G_WP_063953911__46__1 [WP_063953911.1]. MetaNetX MNXR94763.
- ATP + 1,2-Diacyl-sn-glycerol (ditetradecanoyl, n-C14:0) → H+ + ADP + 1,2-ditetradecanoyl-sn-glycerol 3-phosphate in the cytoplasm. Diacylglycerol kinase (n-C14:0), encoded by G_WP_063953874__46__1 [WP_063953874.1]. MetaNetX MNXR97092.
- ATP + 1,2-Diacyl-sn-glycerol (dihexadecanoyl, n-C16:0) → 1,2-dihexadecanoyl-sn-glycerol 3-phosphate + H+ + ADP in the cytoplasm. Diacylglycerol kinase (n-C16:0) (EC 2.7.1.107), encoded by G_WP_063953874__46__1 [WP_063953874.1]. MetaNetX MNXR97094.
- ATP + 1,2-Diacyl-sn-glycerol (ditetradec-7-enoyl, n-C14:1) → H+ + 1,2-ditetradec-7-enoyl-sn-glycerol 3-phosphate + ADP in the cytoplasm. Diacylglycerol kinase (n-C14:1), encoded by G_WP_063953874__46__1 [WP_063953874.1]. MetaNetX MNXR97093.
- ATP + 1,2-Diacyl-sn-glycerol (dihexadec-9-enoyl, n-C16:1) → H+ + ADP + 1,2-dihexadec-9-enoyl-sn-glycerol 3-phosphate in the cytoplasm. Diacylglycerol kinase (n-C16:1), encoded by G_WP_063953874__46__1 [WP_063953874.1]. MetaNetX MNXR97097.
- ATP + 1,2-Diacyl-sn-glycerol (dioctadecanoyl, n-C18:0) → H+ + ADP + 1,2-dioctadecanoyl-sn-glycerol 3-phosphate in the cytoplasm. Diacylglycerol kinase (n-C18:0), encoded by G_WP_063953874__46__1 [WP_063953874.1]. MetaNetX MNXR97098.
- ATP + 1,2-Diacyl-sn-glycerol (dioctadec-11-enoyl, n-C18:1) → H+ + 1,2-dioctadec-11-enoyl-sn-glycerol 3-phosphate + ADP in the cytoplasm. Diacylglycerol kinase (n-C18:1), encoded by G_WP_063953874__46__1 [WP_063953874.1]. MetaNetX MNXR97100.
- H+ + NADH + Acetol cytosol → NAD+ + (R)-Propane-1,2-diol in the cytoplasm. Aldose reductase (acetol), encoded by G_WP_063953166__46__1 [WP_063953166.1]. MetaNetX MNXR95790.
- Sn-Glycero-3-phosphocholine + H2O → H+ + Glycerol 3-phosphate + Choline in the cytoplasm. Glycerophosphodiester phosphodiesterase (Glycerophosphocholine) (EC 3.1.4.46, 3.1.4.2), encoded by G_WP_063954897__46__1 [WP_063954897.1]. Rhea 16061, 16063; KEGG R01030; MetaNetX MNXR100410.
- H2O + Sn-Glycero-3-phospho-1-inositol → H+ + Glycerol 3-phosphate + Myo-Inositol in the cytoplasm. Glycerophosphodiester phosphodiesterase (Glycerophosphoinositol) (EC 3.1.4.44), encoded by G_WP_063954897__46__1 [WP_063954897.1]. Rhea 16502, 16501; KEGG R01193; MetaNetX MNXR100414.
- H2O + Sn-Glycero-3-phosphocholine → H+ + Choline + Glycerol 3-phosphate in the periplasm. Glycerophosphodiester phosphodiesterase (Glycerophosphocholine) (EC 3.1.4.46, 3.1.4.2), encoded by G_WP_063954897__46__1 [WP_063954897.1]. Rhea 16061, 16063; KEGG R01030; MetaNetX MNXR100410.
- H2O + Glycerophosphoserine → H+ + L-Serine + Glycerol 3-phosphate in the periplasm. Glycerophosphodiester phosphodiesterase (Glycerophosphoserine) (EC 3.1.4.46), encoded by G_WP_063954897__46__1 [WP_063954897.1]. Rhea 29877, 29875; MetaNetX MNXR100412.
- Glycerophosphoglycerol + H2O → H+ + Glycerol 3-phosphate + Glycerol in the cytoplasm. Glycerophosphodiester phosphodiesterase (Glycerophosphoglycerol) (EC 3.1.4.46), encoded by G_WP_063954897__46__1 [WP_063954897.1]. MetaNetX MNXR100413.
- Glycerophosphoserine + H2O → H+ + Glycerol 3-phosphate + L-Serine in the cytoplasm. Glycerophosphodiester phosphodiesterase (Glycerophosphoserine) (EC 3.1.4.46), encoded by G_WP_063954897__46__1 [WP_063954897.1]. Rhea 29877, 29875; MetaNetX MNXR100412.